Cardiolipin Biosynthesis CL(a-13:0/a-17:0/i-15:0/a-13:0)[rac] (SMP0366345)

Organism: Homo sapiens
Category: Metabolite Pathway / Metabolic

Description
Cardiolipin (CL) is an important component of the inner mitochondrial membrane where it constitutes about 20% of the total lipid composition. It is essential for the optimal function of numerous enzymes that are involved in mitochondrial energy metabolism (Wikipedia). Cardiolipin biosynthesis occurs mainly in the mitochondria, but there also exists an alternative synthesis route for CDP-diacylglycerol that takes place in the endoplasmic reticulum. This second route may supplement this pathway. All membrane-localized enzymes are coloured dark green in the image. First, dihydroxyacetone phosphate (or glycerone phosphate) from glycolysis is used by the cytosolic enzyme glycerol-3-phosphate dehydrogenase [NAD(+)] to synthesize sn-glycerol 3-phosphate. Second, the mitochondrial outer membrane enzyme glycerol-3-phosphate acyltransferase esterifies an acyl-group to the sn-1 position of sn-glycerol 3-phosphate to form 1-acyl-sn-glycerol 3-phosphate (lysophosphatidic acid or LPA). Third, the enzyme 1-acyl-sn-glycerol-3-phosphate acyltransferase converts LPA into phosphatidic acid (PA or 1,2-diacyl-sn-glycerol 3-phosphate) by esterifying an acyl-group to the sn-2 position of the glycerol backbone. PA is then transferred to the inner mitochondrial membrane to continue cardiolipin synthesis. Fourth, magnesium-dependent phosphatidate cytidylyltransferase catalyzes the conversion of PA into CDP-diacylglycerol. Fifth, CDP-diacylglycerol--glycerol-3-phosphate 3-phosphatidyltransferase synthesizes phosphatidylglycerophosphate (PGP). Sixth, phosphatidylglycerophosphatase and protein-tyrosine phosphatase dephosphorylates PGP to form phosphatidylglycerol (PG). Last, cardiolipin synthase catalyzes the synthesis of cardiolipin by transferring a phosphatidyl group from a second CDP-diacylglycerol to PG. It requires a divalent metal cation cofactor.

Reactions among these elements
1. Dihydroxyacetone phosphate + NADH => Glycerol 3-phosphate + NAD; catalyst: Glycerol-3-phosphate dehydrogenase [NAD(+)], cytoplasmic (GPD1)
2. Anteisotridecanoyl-CoA + Glycerol 3-phosphate => Coenzyme A + LysoPA(a-13:0/0:0); catalyst: Glycerol-3-phosphate acyltransferase (GPAM)
3. LysoPA(a-13:0/0:0) + Anteisoheptadecanoyl-CoA => PA(a-13:0/a-17:0) + Coenzyme A; catalyst: 1-Acyl-sn-glycerol-3-phosphate acyltransferase epsilon (AGPAT5)
4. Cytidine triphosphate + PA(a-13:0/a-17:0) => Pyrophosphate + CDP-DG(a-13:0/a-17:0); catalyst: Phosphatidate cytidylyltransferase 2 (CDS2)
5. CDP-DG(a-13:0/a-17:0) + Glycerol 3-phosphate => PGP(a-13:0/a-17:0) + Cytidine monophosphate; catalyst: CDP-diacylglycerol--glycerol-3-phosphate 3-phosphatidyltransferase, mitochondrial (PGS1)

Proteins
Glycerol-3-phosphate dehydrogenase [NAD(+)], cytoplasmic (GPD1, P21695); 1-Acyl-sn-glycerol-3-phosphate acyltransferase epsilon (AGPAT5, Q9NUQ2); Phosphatidate cytidylyltransferase 2 (CDS2, O95674); CDP-diacylglycerol--glycerol-3-phosphate 3-phosphatidyltransferase, mitochondrial (PGS1, Q32NB8); Phosphatidylglycerophosphatase and protein-tyrosine phosphatase 1 (PTPMT1, Q8WUK0); Cardiolipin synthase (CRLS1, Q9UJA2); Glycerol-3-phosphate acyltransferase

Genes in the diagram
GPAM

Metabolites
Anteisoheptadecanoyl-CoA; Anteisotridecanoyl-CoA; CDP-DG(a-13:0/a-17:0); CDP-DG(i-15:0/a-13:0); Coenzyme A; Cytidine monophosphate; Cytidine triphosphate; Dihydroxyacetone phosphate; Glycerol 3-phosphate; Hydrogen Ion; LysoPA(a-13:0/0:0); NAD; NADH; PA(a-13:0/a-17:0); PG(16:0/16:0); PGP(a-13:0/a-17:0); Phosphate; Pyrophosphate; Water

References
PMID 16678169, PMID 21173190, PMID 22409430, PMID 16460752, PMID 24549054, PMID 7772607, PMID 14702039, PMID 17974005